A KEGG organism pathway
Organism: Sphingobium sp. MI1205 (Prokaryotes > Bacteria > Alphaproteobacteria > Sphingobium)
Genes are placed on KEGG's reference pathway by orthology. The organism may not use every step.

Genes:
* K663_07540: RNA-binding protein Hfq [K03666]
* K663_05620: anthranilate synthase component I [K01657; EC 4.1.3.27]
* K663_10650: glutamine amidotransferase of anthranilate synthase [K01658; EC 4.1.3.27]
* K663_14175: phospho-2-dehydro-3-deoxyheptonate aldolase [K01626; EC 2.5.1.54]
* K663_09190: winged helix family two component transcriptional regulator [K07667]
* K663_19001: two component transcriptional regulator [K07667]
* K663_09555: P-type conjugative transfer ATPase TrbB [K20527; EC 7.4.2.8]
* K663_15900: conjugal transfer protein TrbB [K20527; EC 7.4.2.8]
* K663_12665: conjugal transfer protein TrbB [K20527; EC 7.4.2.8]
* K663_09560: conjugal transfer protein TrbC [K20528]
* K663_15895: conjugal transfer protein TrbC [K20528]
* K663_12670: conjugal transfer protein TrbC [K20528]
* K663_22788: VirB2 type IV secretion protein [K20528]
* K663_09565: type IV secretory pathway, VirB3 family protein [K20529]
* K663_15890: conjugal transfer protein TrbD [K20529]
* K663_12675: conjugal transfer protein TrbD [K20529]
* K663_09570: conjugal transfer ATPase TrbE [K20530; EC 7.4.2.8]
* K663_15885: conjugal transfer ATPase TrbE [K20530; EC 7.4.2.8]
* K663_12680: conjugal transfer ATPase TrbE [K20530; EC 7.4.2.8]
* K663_09575: conjugal transfer protein TrbJ [K20266]
* K663_15880: conjugal transfer protein TrbJ [K20266]
* K663_12685: conjugal transfer protein TrbJ [K20266]
* K663_09585: conjugal transfer protein TrbL [K07344]
* K663_15875: conjugal transfer protein TrbL [K07344]
* K663_12690: conjugal transfer protein TrbL [K07344]
* K663_09590: conjugal transfer protein TrbF [K20531]
* K663_15870: conjugal transfer protein TrbF [K20531]
* K663_12695: conjugal transfer protein TrbF [K20531]
* K663_09595: conjugal transfer protein TrbG [K20532]
* K663_15865: P-type conjugative transfer protein TrbG [K20532]
* K663_12700: P-type conjugative transfer protein TrbG [K20532]
* K663_09600: conjugation TrbI family protein [K20533]
* K663_15860: conjugal transfer protein TrbI [K20533]
* K663_12705: conjugal transfer protein TrbI [K20533]
* K663_05735: enoyl-CoA hydratase [K13816]
* K663_10800: outer membrane adhesin-like protein [K20276]
* K663_11215: long-chain-fatty-acid--CoA ligase [K01897; EC 6.2.1.3]
* K663_15810: long-chain fatty-acid-CoA ligase [K01897; EC 6.2.1.3]
* K663_17431: AMP-dependent synthetase and ligase [K01897; EC 6.2.1.3]
* K663_06120: Fur-family ferric uptake regulator [K09823]
* K663_16435: GTP cyclohydrolase-2 [K01497; EC 3.5.4.25]
* K663_00745: 5-amino-6-(5-phosphoribosylamino)uracil reductase [K11752; EC 3.5.4.26, 1.1.1.193]
* K663_06300: NodT family RND efflux system outer membrane lipoprotein [K18139]
* K663_20833: RND-family efflux transporter [K18139]
* K663_18826: NodT family RND efflux system outer membrane lipoprotein [K18139]
* K663_08350: RND efflux system outer membrane lipoprotein [K18139]
* K663_05930: extracellular solute-binding protein [K02035]
* K663_13445: ABC transporter periplasmic protein [K02035]
* K663_05925: binding-protein-dependent transport systems inner membrane component [K02033]
* K663_05920: peptide/nickel transport system permease [K02034]
* K663_05915: oligopeptide/dipeptide ABC transporter ATPase subunit [K02031, K02032]
* K663_02945: membrane protein insertase [K03217]
* K663_11845: preprotein translocase subunit SecE [K03073]
* K663_05635: preprotein translocase subunit SecG [K03075]
* secY (K663_15105): preprotein translocase subunit SecY [K03076]
* K663_15275: preprotein translocase subunit YajC [K03210]
* K663_07610: preprotein translocase subunit SecA [K03070; EC 7.4.2.8]
* K663_13950: signal recognition particle-docking protein FtsY [K03110]
* K663_14285: preprotein translocase SecB subunit [K03071]
* K663_13930: signal recognition particle protein [K03106; EC 3.6.5.4]
* K663_03485: twin-arginine translocation pathway signal protein [K01114; EC 3.1.4.3]

The pathway described above: Quorum sensing - Sphingobium sp. MI1205
KEGG pathway spmi02024
Class: Cellular Processes > Cellular community - prokaryotes

Quorum sensing (QS) is a regulatory system that allows bacteria to share information about cell density and adjust gene expression accordingly. All QS bacteria produce and release chemical signal molecules called autoinducers (AIs) that increase in concentration as a function of cell density. The most commonly studied AIs belong to one of the following three categories: acylated homoserine lactones, also referred to as AI-1, used by Gram-negative bacteria; peptide signals, used by Gram-positive bacteria; and AI-2, used by both Gram-negative and Gram-positive bacteria. QS can be divided into at least 4 steps: production of AIs by the bacterial cell; release of AIs, either actively or passively, into the surrounding environment; recognition of AIs by specific receptors; and leading to changes in gene regulation once they exceed a threshold concentration. The processes controlled by QS include virulence, competence, conjugation, antibiotic production, motility, sporulation, and biofilm formation.
